Terpenoid backbone biosynthesis in Lacticaseibacillus rhamnosus
Subsystem of Lactobacillus rhamnosus strain Lrh2 (Tjmoutinho/Lactobacillus), a genome-scale metabolic model of Lacticaseibacillus rhamnosus. It holds 9 reactions and 12 genes.
The model file names no subsystems; reactions are grouped by the subsystem or pathway that their identifiers have in BiGG, VMH, KEGG or MetaCyc, so a group may be only a fragment of its pathway.

1. ATP:(R)-mevalonate 5-phosphotransferase (rxn01607_c), EC 2.7.1.36
   ATP + Mevalonic acid <-> ADP + H+ + 5-phosphomevalonate  (cytosol)
   Genes: 47715_._163_._peg_._2842

2. ATP:(R)-5-phosphomevalonate phosphotransferase (rxn02322_c), EC 2.7.4.2
   ATP + H+ + 5-phosphomevalonate <-> ADP + 5-diphosphomevalonate  (cytosol)
   Genes: 47715_._163_._peg_._2808

3. ATP:(R)-5-diphosphomevalonate carboxy-lyase (adding ATP; isopentenyl-diphosphate-forming) (rxn00829_c), EC 4.1.1.33
   ATP + 5-diphosphomevalonate -> ADP + Phosphate + CO2 + Isopentenyldiphosphate  (cytosol)
   Genes: 47715_._163_._peg_._1986

4. trans,trans-Farnesyl-diphosphate:isopentenyl-diphosphate farnesyltranstransferase (rxn01486_c), EC 2.5.1.29
   Isopentenyldiphosphate + Farnesyldiphosphate -> PPi + H+ + Geranylgeranyl diphosphate  (cytosol)
   Genes: (47715_._163_._peg_._1831 or 47715_._163_._peg_._1903 or 47715_._163_._peg_._870) or 47715_._163_._peg_._1904

5. Isopentenyl-diphosphate delta3-delta2-isomerase (rxn00830_c), EC 5.3.3.2
   Isopentenyldiphosphate <-> DMAPP  (cytosol)
   Genes: 47715_._163_._peg_._1985

6. Dimethylallyl-diphosphate:isopentenyl-diphosphate (rxn01213_c), EC 2.5.1.1
   Isopentenyldiphosphate + DMAPP -> PPi + H+ + Geranyldiphosphate  (cytosol)
   Genes: 47715_._163_._peg_._201

7. Geranyl-diphosphate:isopentenyl-diphosphate geranyltrans-transferase (rxn01466_c), EC 2.5.1.10
   Isopentenyldiphosphate + Geranyldiphosphate -> PPi + H+ + Farnesyldiphosphate  (cytosol)
   Genes: 47715_._163_._peg_._201 or 47715_._163_._peg_._201

8. Undecaprenyl diphosphate synthase (rxn09345_c), EC 2.5.1.31
   8 Isopentenyldiphosphate + Farnesyldiphosphate <-> 8 PPi + 8 H+ + Bactoprenyl diphosphate  (cytosol)
   Genes: 47715_._163_._peg_._1998 or 47715_._163_._peg_._319

9. (R)-Mevalonate:NAD+ oxidoreductase (CoA-acetylating) (rxn01500_c), EC 1.1.1.88
   2 NAD + CoA + Mevalonic acid <-> 2 NADH + 2 H+ + HMG-CoA  (cytosol)
   Genes: 47715_._163_._peg_._1542